Inner Membrane in an organism or community that the file does not name
Subsystem of iSF1195 (SBRG/bigg_models), a genome-scale metabolic model of an organism or community that the file does not name. It holds 17 reactions.

reaction | equation | compartment | EC | gene rule | PMID
Butyrate transport via proton symport, reversible (periplasm) | Butyrate (n-C4:0) [periplasm] + H+ [periplasm] <=> H+ [cytosol] + Butyrate (n-C4:0) [cytosol] | several | - | - | -
3-(3-hydroxyphenyl)propionate transport via proton symport, reversible (periplasm) | 3-(3-hydroxy-phenyl)propionate [periplasm] + H+ [periplasm] <=> H+ [cytosol] + 3-(3-hydroxy-phenyl)propionate [cytosol] | several | - | - | -
Cytosine transport in via proton symport (periplasm) | Cytosine [periplasm] + H+ [periplasm] => Cytosine [cytosol] + H+ [cytosol] | several | - | - | -
Na+/Propionate symporter (periplasm) | Sodium [periplasm] + Propionate (n-C3:0) [periplasm] => Propionate (n-C3:0) [cytosol] + Sodium [cytosol] | several | - | - | -
L-asparagine reversible transport via proton symport (periplasm) | L-Asparagine [periplasm] + H+ [periplasm] <=> L-Asparagine [cytosol] + H+ [cytosol] | several | - | - | -
5-Dehydro-D-gluconate transport via proton symport, reversible (periplasm) | 5-Dehydro-D-gluconate [periplasm] + H+ [periplasm] <=> 5-Dehydro-D-gluconate [cytosol] + H+ [cytosol] | several | - | - | -
L-xylulose transport in via proton symport (periplasm) | H+ [periplasm] + L-Xylulose [periplasm] => H+ [cytosol] + L-Xylulose [cytosol] | several | - | - | -
D-allose transport via ABC system (periplasm) | D-Allose [periplasm] + ATP [cytosol] + H2O [cytosol] => H+ [cytosol] + D-Allose [cytosol] + Phosphate [cytosol] + ADP [cytosol] | several | - | - | -
S-methylmethionine permease (periplasm) | H+ [periplasm] + S-Methyl-L-methionine [periplasm] => H+ [cytosol] + S-Methyl-L-methionine [cytosol] | several | - | - | -
Cyanate transport via proton symport (periplasm) | Cyanate [periplasm] + H+ [periplasm] => Cyanate [cytosol] + H+ [cytosol] | several | - | - | -
Acetoacetate transport via proton symport  (periplasm) | H+ [periplasm] + Acetoacetate [periplasm] <=> H+ [cytosol] + Acetoacetate [cytosol] | several | - | - | -
CYTDt2rpp | Cytidine [periplasm] + H+ [periplasm] <=> H+ [cytosol] + Cytidine [cytosol] | several | - | - | -
Lactose transport via proton symport (periplasm) | Lactose [periplasm] + H+ [periplasm] <=> H+ [cytosol] + Lactose [cytosol] | several | - | - | -
Xanthosine transport via proton symport (periplasm) | H+ [periplasm] + Xanthosine [periplasm] <=> H+ [cytosol] + Xanthosine [cytosol] | several | - | - | -
L-idonate transport via proton symport, reversible (periplasm) | L-Idonate [periplasm] + H+ [periplasm] <=> L-Idonate [cytosol] + H+ [cytosol] | several | 3.6.3 | - | -
URIt2rpp | Uridine [periplasm] + H+ [periplasm] <=> Uridine [cytosol] + H+ [cytosol] | several | - | - | -
3-hydroxycinnamic acid transport via proton symport, reversible (periplasm) | H+ [periplasm] + 3-hydroxycinnamic acid [periplasm] <=> H+ [cytosol] + 3-hydroxycinnamic acid [cytosol] | several | - | - | -